AGORA2 Staphylococcus aureus 04 02981: genome-scale metabolic model of Staphylococcus aureus 04 02981 (version 2.01)
AGORA2 reconstructs the metabolism of human-associated microbes: drafts from KBase/ModelSEED refined with the DEMETER pipeline (Heinken et al. 2023, PMID 36658342).

The model has 1386 reactions, 1161 metabolites and 824 genes. Metabolites by compartment: cytosol 1000, extracellular space 161.

Subsystems (reactions, genes):
- Transport, extracellular: 182, 143
- Exchange/demand reaction: 179, 112
- Glycerophospholipid metabolism: 157, 22
- Fatty acid synthesis: 124, 11
- Cell wall biosynthesis: 71, 32
- Nucleotide interconversion: 67, 30
- Valine, leucine, and isoleucine metabolism: 33, 26
- Glycolysis/gluconeogenesis: 33, 33
- Ubiquinone and other terpenoid-quinone biosynthesis: 24, 12
- Arginine and proline metabolism: 24, 26
- Folate metabolism: 24, 18
- Pyrimidine synthesis: 23, 14
- Pyruvate metabolism: 22, 26
- Glycine, serine, alanine, and threonine metabolism: 22, 23
- Citric acid cycle: 21, 21
- Pentose phosphate pathway: 20, 19
- Methionine and cysteine metabolism: 19, 20
- Peptide metabolism: 18, 3
- Histidine metabolism: 17, 16
- Vitamin B2 metabolism: 14, 13
- Aminosugar metabolism: 13, 16
- Reactions with no subsystem: 13, 19
- Thiamine metabolism: 12, 9
- Vitamin B12 metabolism: 11, 3
- CoA synthesis: 11, 10
- Purine synthesis: 11, 12
- Phenylalanine metabolism: 11, 13
- Purine catabolism: 10, 9
- Heme synthesis: 10, 10
- Pyrimidine catabolism: 10, 4
- NAD metabolism: 10, 8
- Galactose metabolism: 9, 6
- Tryptophan metabolism: 9, 14
- Fatty acid oxidation: 9, 8
- Lysine metabolism: 8, 8
- Alanine and aspartate metabolism: 8, 10
- Terpenoid backbone biosynthesis: 8, 5
- Glutamate metabolism: 7, 8
- Glyoxylate and dicarboxylate metabolism: 7, 9
- Glutathione metabolism: 6, 4
- Urea cycle: 6, 7
- Cholesterol metabolism: 6, 5
- Fructose and mannose metabolism: 6, 6
- Propanoate metabolism: 5, 7
- Butanoate metabolism: 5, 5
- Squalene and cholesterol synthesis: 5, 5
- Starch and sucrose metabolism: 5, 3
- Unassigned: 5, 4
- Beta-alanine metabolism: 4, 3
- Drug metabolism: 4, 3
- Nucleotide salvage pathway: 4, 4
- Biotin metabolism: 4, 5
- Pentose and glucuronate interconversions: 3, 3
- Tetrahydrobiopterin metabolism: 3, 2
- Naphthalene degradation: 3, 1
- Inositol phosphate metabolism: 3, 1
- Tyrosine metabolism: 3, 6
- ROS detoxification: 3, 8
- Polycyclic aromatic hydrocarbon degradation: 2, 1
- Vitamin B6 metabolism: 2, 3
- Aminobenzoate degradation: 2, 2
- Methane metabolism: 2, 2
- Oxidative phosphorylation: 2, 5
- tRNA Charging: 2, 2
- Nitrogen metabolism: 2, 1
- Sulfur metabolism: 2, 3
- Benzoate degradation: 1, 1
- Miscellaneous: 1, 0
- Selenoamino acid metabolism: 1, 1
- Biosynthesis of siderophore group nonribosomal peptides: 1, 1
- Lipoate metabolism: 1, 2
- Others: 1, 1